Xylene degradation - Lysinibacillus sp. PLM2
KEGG pathway lyp00622
Organism: Lysinibacillus sp. PLM2 (Prokaryotes > Bacteria > Bacilli > Lysinibacillus)
The steps and any description are KEGG's general ones. This genome's genes are matched to them by orthology.
Class: Metabolism > Xenobiotics biodegradation and metabolism

## Reactions
4-Methylcatechol => 2-Hydroxy-5-methyl-cis,cis-muconic semialdehyde. 4-Methylcatechol + Oxygen <=> 2-Hydroxy-5-methyl-cis,cis-muconic semialdehyde (R05295, EC 1.13.11.2). Catalysed by catechol 2,3-dioxygenase: catE (MTP04_31220).
2-Hydroxy-5-methyl-cis,cis-muconate <=> 2-Oxo-5-methyl-cis-muconate (R05389, EC 5.3.2.6). Catalysed by 4-oxalocrotonate tautomerase: MTP04_05850, MTP04_06930, MTP04_28970.
2,3-Dihydroxytoluene => 2-Hydroxy-6-keto-2,4-heptadienoate. 2,3-Dihydroxytoluene + Oxygen <=> 2-Hydroxy-6-keto-2,4-heptadienoate (R04089, EC 1.13.11.2). Catalysed by catechol 2,3-dioxygenase: catE.
